A KEGG organism pathway
Organism: Bacillus sp. DU-106 (Prokaryotes > Bacteria > Bacilli > Bacillus)
Genes are placed on KEGG's reference pathway by orthology. The organism may not use every step.
Only part of this genome's gene assignments is listed here.

Reactions
- 3-Vinylcatechol => 2-Hydroxy-6-oxoocta-2,4,7-trienoate. 3-Vinylcatechol + Oxygen <=> 2-Hydroxy-6-oxoocta-2,4,7-trienoate (R05404, EC 1.13.11.2). Catalysed by catechol 2,3-dioxygenase: C3Y97_18400.

This pathway is Styrene degradation - Bacillus sp. DU-106.
KEGG pathway bacd00643
Class: Metabolism > Xenobiotics biodegradation and metabolism
